A KEGG organism pathway
Organism: Legionella pneumophila subsp. pneumophila LPE509 (Prokaryotes > Bacteria > other Gammaproteobacteria > Legionella)
Genes are placed on KEGG's reference pathway by orthology. The organism may not use every step.

[Reactions]
L-Methionine => S-Adenosyl-L-methionine. Orthophosphate + Diphosphate + S-Adenosyl-L-methionine <=> ATP + L-Methionine + H2O (R00177, EC 2.5.1.6). Catalysed by S-adenosylmethionine synthetase: LPE509_01158.
3-Dehydroshikimate => 3,5-Dehydroshikimate. 3-Dehydroshikimate + NADP+ <=> 3,5-Dehydroshikimate + NADPH + H+ (R12885, EC 1.1.1.25). Catalysed by shikimate dehydrogenase: LPE509_00223.

The pathway described above: Biosynthesis of various plant secondary metabolites - Legionella pneumophila subsp. pneumophila LPE509
KEGG pathway lpu00999
Class: Metabolism > Biosynthesis of other secondary metabolites
